One subsystem of SRR22360816_bin.25 (ParkinsonLab/Chicken_microbiome), a genome-scale metabolic model of an organism or community that the file does not name: 5 reactions and 1 gene.

- Glucose-1-phosphate <=> D-glucose-6-phosphate in the cytosol. alpha-D-Glucose 1-phosphate 1,6-phosphomutase (EC 5.4.2.2, 2.7.5.1), encoded by k141_89269_5442_3916.
- Ribose 1-phosphate <=> ribose-5-phosphate in the cytosol. D-Ribose 1,5-phosphomutase (EC 5.4.2.2, 2.7.5.1), encoded by k141_89269_5442_3916.
- alpha-D-Hexose 1-phosphate <=> alpha-D-Hexose 6-phosphate in the cytosol. alpha-D-Hexose 1-phosphate 1,6-phosphomutase (EC 5.4.2.2, 2.7.5.1), encoded by k141_89269_5442_3916.
- Glucose-1-phosphate <=> beta-D-Glucose 6-phosphate in the cytosol. alpha-D-glucose 1,6-phosphomutase (EC 5.4.2.2, 2.7.5.1), encoded by k141_89269_5442_3916.
- Ribose 1-phosphate <=> alpha-D-Ribose 5-phosphate in the cytosol. D-Ribose 1,5-phosphomutase (EC 5.4.2.2, 2.7.5.1), encoded by k141_89269_5442_3916.

Subsystem: UDP-alpha-D-glucose biosynthesis I